One subsystem of AcholeplasmataceaeBacterium.mdl (vicru93/Community-scale-metabolic-modelling-in-AD), a genome-scale metabolic model of an organism or community that the file does not name: 7 reactions.
The model file names no subsystems; reactions are grouped by the subsystem or pathway that their identifiers have in BiGG, VMH, KEGG or MetaCyc, so a group may be only a fragment of its pathway.

1. D-Glucosamine 1-phosphate 1,6-phosphomutase, EC 5.4.2.10
   D-Glucosamine phosphate → D-Glucosamine1-phosphate  (cytosol)

2. Acetyl-CoA:D-glucosamine-1-phosphate N-acetyltransferase, EC 2.3.1.157
   D-Glucosamine1-phosphate + Acetyl-CoA → N-Acetyl-D-glucosamine1-phosphate + CoA + H+  (cytosol)

3. UTP:N-acetyl-alpha-D-glucosamine-1-phosphate uridylyltransferase, EC 2.7.7.23
   UTP + N-Acetyl-D-glucosamine1-phosphate → PPi + UDP-N-acetylglucosamine  (cytosol)

4. UDP-N-acetyl-D-glucosamine 4-epimerase, EC 5.1.3.2, 5.1.3.7
   UDP-N-acetylglucosamine → UDP-N-acetyl-D-galactosamine  (cytosol)

5. UDP-N-acetyl-D-glucosamine 2-epimerase, EC 5.1.3.14
   UDP-N-acetylglucosamine → UDP-N-acetyl-D-mannosamine  (cytosol)

6. Phosphoenolpyruvate:UDP-N-acetyl-D-glucosamine 1-carboxyvinyl-transferase, EC 2.5.1.7
   UDP-N-acetylglucosamine + Phosphoenolpyruvate → Phosphate + UDP-N-acetylglucosamine enolpyruvate  (cytosol)

7. UDP-N-acetylmuramate:NADP+ oxidoreductase, EC 1.1.1.158, 1.3.1.98
   UDP-N-acetylglucosamine enolpyruvate + NADPH + H+ → NADP + UDP-MurNAc  (cytosol)

Subsystem: Amino sugar and nucleotide sugar metabolism